1870991.0 (lanl/friendlyNets): Methane metabolism
Organism: Massilioclostridium coli
4 reactions and 3 genes.
The model file names no subsystems; reactions are grouped by the subsystem or pathway that their identifiers have in BiGG, VMH, KEGG or MetaCyc, so a group may be only a fragment of its pathway.

- Formaldehyde + GSH <=> S-(Hydroxymethyl)glutathione in the cytosol. S-(hydroxymethyl)glutathione synthase (EC 4.4.1.22), no gene assigned.
- D-fructose-6-phosphate + ATP => D-fructose-1,6-bisphosphate + ADP + H+ in the cytosol. ATP:D-fructose-6-phosphate 1-phosphotransferase (EC 2.7.1.11), encoded by WP_069989485.1.
- H2O + D-fructose-1,6-bisphosphate => Phosphate + D-fructose-6-phosphate in the cytosol. D-Fructose-1,6-bisphosphate 1-phosphohydrolase (EC 3.1.3.11), encoded by WP_186995796.1.
- D-fructose-1,6-bisphosphate <=> Glycerone-phosphate + Glyceraldehyde3-phosphate in the cytosol. D-fructose-1,6-bisphosphate D-glyceraldehyde-3-phosphate-lyase (glycerone-phosphate-forming) (EC 4.1.2.13), encoded by WP_270740052.1.